acyl-[acyl-carrier protein] thioesterase pathway in an organism or community that the file does not name
Subsystem of DL (cumbof/muODE), a genome-scale metabolic model of an organism or community that the file does not name. It holds 6 reactions and 2 genes.

reaction | equation | compartment | EC | gene rule | PMID
Dodecanoyl-[acyl-carrier-protein] hydrolase | H2O + Dodecanoyl-ACP -> H+ + ACP + ddca | cytosol | 3.1.2.21 | CP102280_1_534 or CP102280_1_540 | -
fatty-acyl-ACP hydrolase | H2O + Decanoyl-ACP -> H+ + ACP + Decanoate | cytosol | 3.1.2.14 | - | -
fatty-acyl-ACP hydrolase | H2O + Myristoyl-ACP -> H+ + ACP + Myristic acid | cytosol | 3.1.2.14 | - | -
fatty-acyl-ACP hydrolase | H2O + Octanoyl-ACP -> H+ + ACP + octanoate | cytosol | 3.1.2.14 | - | -
fatty-acyl-ACP hydrolase | H2O + Octadecanoyl-ACP -> H+ + ACP + ocdca | cytosol | 3.1.2.14 | - | -
RXN-9548 | H2O + Stearoyl-[acyl-carrier protein] -> H+ + ACP + ocdca | cytosol | 3.1.2.14 | - | -